N-glycan degradation in Escherichia coli MP021017 2
Subsystem of AGORA2 Escherichia coli MP021017 2, a genome-scale metabolic model of Escherichia coli MP021017 2, version 2.01. It holds 7 reactions and 6 genes.

- CMP-N-acetyl-beta-neuraminate(2-) + alpha-N-acetylneuraminosyl-(2->3)-beta-D-galactosyl-(1->4)-beta-D-glucosylceramide(1-) <-> CMP + GD3 + H+ in the cytosol. CMP-N-acetylneuraminate:alpha-N-acetylneuraminyl-2,3-beta-D-galactoside alpha-2,8-N-acetylneuraminyltransferase, encoded by ECMP0210172_RS03320.
- alpha-N-Acetylneuraminyl-2,3-beta-D-galactosyl-R + CMP-N-acetyl-beta-neuraminate(2-) <-> alpha-N-Acetylneuraminyl-2,8-alpha-N-acetylneuraminyl-2,3-beta-D- galactosyl-R + CMP + H+ in the cytosol. CMP-N-acetylneuraminate:alpha-N-acetylneuraminyl-2,3-beta-D-galactoside alpha-2,8-N-acetylneuraminyltransferase, encoded by ECMP0210172_RS03320.
- N-acetylneuraminate + GT1b <-> GQ1 + H2O in the cytosol. Acylneuraminyl hydrolase, encoded by WP_001690967.1.
- N-acetylneuraminate + D-galactosyl-N-acylsphingosine + H+ <-> N-Acetylneuraminyl-Galactosylceramide + H2O in the cytosol. Acylneuraminyl hydrolase, encoded by WP_001690967.1.
- D-galactopyranose 1-phosphate + H2O <-> L-Galactose + phosphate in the cytosol. beta-L-galactose-1-phosphate phosphohydrolase, encoded by WP_001301338.1.
- ganglioside GM1 + H2O <-> N-Acetyl-D-galactosaminyl-1,4-beta-N-acetylneuraminyl-2,3-alpha-D- galactosyl-1,4-beta-D-glucosylceramide + D-Galactose in the cytosol. D-Galactosyl-N-acetyl-D-galactosaminyl-(N-acetylneuraminyl)-D- galactosyl-D-glucosylceramide galactohydrolase, encoded by ECMP0210172_RS02945.
- D-Galactosyl-1,4-beta-D-glucosyl-R + UDP-D-galactose(2-) <-> D-Galactosyl-1,3-beta-D-galactosyl-1,4-beta-D-glucosyl-R + H+ + UDP in the cytosol. UDP-alpha-D-galactose:D-galactosyl-(1->4)-beta-D-glucosyl-R 3-beta-galactosyltransferase, encoded by WP_000139667.1 or ECMP0210172_RS02390.

Genes: ECMP0210172_RS03320, WP_001690967.1, WP_001301338.1, ECMP0210172_RS02945, WP_000139667.1, ECMP0210172_RS02390